One subsystem of AGORA2 Escherichia coli 2731150, a genome-scale metabolic model of Escherichia coli 2731150, version 2.01: 12 reactions and 15 genes.

reaction | equation | compartment | EC | gene rule | PMID
Alanine Racemase | L-alanine <=> D-alanine | cytosol | 5.1.1.1 | 1116007.3.4976.peg | -
D-alanine--D-alanine ligase (EC 6.3.2.4) | 2 D-alanine + ATP => ADP + D-Alanyl-D-alanine + H+ + phosphate | cytosol | 6.3.2.4 | - | -
D-Amino acid dehydrogenase | D-alanine + FAD + H2O => FADH2 + Ammonium + Pyruvate | cytosol | 1.4.99.1 | EC2731150_RS08770 or WP_001266908.1 | -
N-Acetyl-L-Aspartate Amidohydrolase | N-acetyl-L-aspartate(2-) + H2O => Acetate + L-aspartate | cytosol | 3.5.1.15 | EC2731150_RS12070 | -
Argininosuccinate Synthase | L-aspartate + ATP + L-citrulline => AMP + N(omega)-(L-Arginino)succinate + H+ + Diphosphate | cytosol | 6.3.4.5 | 1116007.3.4012_23.peg | -
Argininosuccinate Lyase | N(omega)-(L-Arginino)succinate <=> L-arginine + Fumarate | cytosol | 4.3.2.1 | 1116007.3.1699_25.peg or 1116007.3.4890_26.peg | -
Asparagine Synthase (Glutamine-Hydrolysing) | L-aspartate + ATP + L-glutamine + H2O => AMP + L-asparagine + L-glutamate + H+ + Diphosphate | cytosol | 6.3.5.4 | 1116007.3.1085_11.peg | -
L Aspartate ammonia ligase ADP forming | L-aspartate + ATP + Ammonium <=> ADP + L-asparagine + H+ + phosphate | cytosol | - | EC2731150_RS19140 | -
L-Asparagine Amidohydrolase / Cyanoamino Acid Metabolism / Nitrogen Metabolism Ec:3.5.1.1 Ec:3.5.1.38 | L-asparagine + H2O => L-aspartate + Ammonium | cytosol | 3.5.1.38 | 1116007.3.2389_16.peg or 1116007.3.3671_15.peg | -
asparagine synthetase | L-aspartate + ATP + Ammonium => AMP + L-asparagine + H+ + Diphosphate | cytosol | 6.3.1.1 | 1116007.3.4651.peg | -
L-aspartase | L-aspartate => Fumarate + Ammonium | cytosol | 4.3.1.1 | WP_000069437.1 or EC2731150_RS25320 | -
Aspartate Transaminase | 2-Oxoglutarate + L-aspartate <=> L-glutamate + Oxaloacetate | cytosol | 2.6.1.1 | 1116007.3.1437.peg | -

Subsystem: Alanine and aspartate metabolism